Cardiolipin Biosynthesis CL(8:0/i-15:0/i-22:0/i-22:0) (SMP0395927)

Organism: Homo sapiens
Category: Metabolite Pathway / Metabolic

Reactions among these elements:
1. Dihydroxyacetone phosphate + NADH => Glycerol 3-phosphate + NAD; catalyst: Glycerol-3-phosphate dehydrogenase [NAD(+)], cytoplasmic (GPD1)
2. Octanoyl-CoA + Glycerol 3-phosphate => Coenzyme A + LysoPA(8:0/0:0); catalyst: Glycerol-3-phosphate acyltransferase (GPAM)
3. LysoPA(8:0/0:0) + Isopentadecanoyl-CoA => Coenzyme A + PA(8:0/i-15:0); catalyst: 1-Acyl-sn-glycerol-3-phosphate acyltransferase epsilon

Proteins:
Glycerol-3-phosphate dehydrogenase [NAD(+)], cytoplasmic (GPD1, P21695); 1-Acyl-sn-glycerol-3-phosphate acyltransferase epsilon (AGPAT5, Q9NUQ2); Phosphatidate cytidylyltransferase 2 (CDS2, O95674); CDP-diacylglycerol--glycerol-3-phosphate 3-phosphatidyltransferase, mitochondrial (PGS1, Q32NB8); Phosphatidylglycerophosphatase and protein-tyrosine phosphatase 1 (PTPMT1, Q8WUK0); Cardiolipin synthase (CRLS1, Q9UJA2); Glycerol-3-phosphate acyltransferase

Genes in the diagram:
GPAM

Metabolites:
CDP-DG(i-22:0/i-22:0); Coenzyme A; Cytidine monophosphate; Cytidine triphosphate; Dihydroxyacetone phosphate; Glycerol 3-phosphate; Hydrogen Ion; Isopentadecanoyl-CoA; LysoPA(8:0/0:0); NAD; NADH; Octanoyl-CoA; PA(8:0/i-15:0); PG(16:0/16:0); Phosphate; Pyrophosphate; Water

Description:
Cardiolipin (CL) is an important component of the inner mitochondrial membrane where it constitutes about 20% of the total lipid composition. It is essential for the optimal function of numerous enzymes that are involved in mitochondrial energy metabolism (Wikipedia). Cardiolipin biosynthesis occurs mainly in the mitochondria, but there also exists an alternative synthesis route for CDP-diacylglycerol that takes place in the endoplasmic reticulum. This second route may supplement this pathway. All membrane-localized enzymes are coloured dark green in the image. First, dihydroxyacetone phosphate (or glycerone phosphate) from glycolysis is used by the cytosolic enzyme glycerol-3-phosphate dehydrogenase [NAD(+)] to synthesize sn-glycerol 3-phosphate. Second, the mitochondrial outer membrane enzyme glycerol-3-phosphate acyltransferase esterifies an acyl-group to the sn-1 position of sn-glycerol 3-phosphate to form 1-acyl-sn-glycerol 3-phosphate (lysophosphatidic acid or LPA). Third, the enzyme 1-acyl-sn-glycerol-3-phosphate acyltransferase converts LPA into phosphatidic acid (PA or 1,2-diacyl-sn-glycerol 3-phosphate) by esterifying an acyl-group to the sn-2 position of the glycerol backbone. PA is then transferred to the inner mitochondrial membrane to continue cardiolipin synthesis. Fourth, magnesium-dependent phosphatidate cytidylyltransferase catalyzes the conversion of PA into CDP-diacylglycerol. Fifth, CDP-diacylglycerol--glycerol-3-phosphate 3-phosphatidyltransferase synthesizes phosphatidylglycerophosphate (PGP). Sixth, phosphatidylglycerophosphatase and protein-tyrosine phosphatase dephosphorylates PGP to form phosphatidylglycerol (PG). Last, cardiolipin synthase catalyzes the synthesis of cardiolipin by transferring a phosphatidyl group from a second CDP-diacylglycerol to PG. It requires a divalent metal cation cofactor.

References:
PMID 16678169, PMID 21173190, PMID 22409430, PMID 16460752, PMID 24549054, PMID 7772607, PMID 14702039, PMID 17974005